16bestgem Phytophthora infestans: docosahexaenoate biosynthesis IV (4-desaturase, mammals)
Organism: Phytophthora infestans
3 reactions and 8 genes.

- (5Z,8Z,11Z,14Z,17Z)-3-oxodocosapentaenoyl-CoA + NAD(P)H + H+ => (3R,5Z,8Z,11Z,14Z,17Z)-3-hydroxydocosapentaenoyl-CoA + NAD(P)+ in the cytosol. RXN-13443, encoded by (PITG_00127T0) or (PITG_02348T0 and PITG_02369T0) or (PITG_02348T0).
- (3R,5Z,8Z,11Z,14Z,17Z)-3-hydroxydocosapentaenoyl-CoA => H2O + (2E,7Z,10Z,13Z,16Z,19Z)-docosahexaenoyl-CoA in the cytosol. RXN-13444, encoded by PITG_14831T0.
- (2E,7Z,10Z,13Z,16Z,19Z)-docosahexaenoyl-CoA + a reduced two electron carrier => (7Z,10Z,13Z,16Z,19Z)-docosapentaenoyl-CoA + an oxidized electron carrier in the cytosol. RXN-13445, encoded by (PITG_07839T0) or (PITG_04333T0) or (PITG_18475T0) or (PITG_04335T0).